# Lipopolysaccharide biosynthesis - Mesorhizobium sp. 8
KEGG pathway mesr00540
Organism: Mesorhizobium sp. 8 (Prokaryotes > Bacteria > Alphaproteobacteria > Mesorhizobium)
Genes are placed on KEGG's reference pathway by orthology. The organism may not use every step.
Class: Metabolism > Glycan biosynthesis and metabolism

Lipopolysaccharide (LPS) is the major component of the outer membrane of Gram-negative bacteria consisting of three domains: a hydrophobic anchor called lipid A, a non-repeating core oligosaccharide (OS) and a repetitive glycan polymer called O-antigen or O-polysaccharide (O-PS). The enzymes for the biosynthesis of lipid A are well conserved among Gram-negative bacterial species. The core OS connecting lipid A with O-antigen is divided into inner and outer parts. Five core types, K-12 and R1-R4, are identified in Escherichia coli, with the common inner part composed of Kdo (ketodeoxyoctulosonic acid) and Hep (heptose) residues and the outer part made of various sugar residues. O-antigen is the most variable part used for serotyping of pathogenic Escherichia coli, where about 170 types are known. All three domains are involved in toxicity, pathogenicity, antimicrobial resistance and other activities.

## KDO2-lipid A biosynthesis, Raetz pathway, LpxL-LpxM type (module M00060, partly present)
Step 1: UDP-N-acetyl-alpha-D-glucosamine => UDP-3-O-(3-hydroxytetradecanoyl)-N-acetylglucosamine. (3R)-3-Hydroxytetradecanoyl-[acyl-carrier protein] + UDP-N-acetyl-alpha-D-glucosamine <=> Acyl-carrier protein + UDP-3-O-(3-hydroxytetradecanoyl)-N-acetylglucosamine (R04567, EC 2.3.1.129). Catalysed by UDP-N-acetylglucosamine acyltransferase: lpxA (FGU64_03870).
Step 2: UDP-3-O-(3-hydroxytetradecanoyl)-N-acetylglucosamine => UDP-3-O-(3-hydroxytetradecanoyl)-D-glucosamine. UDP-3-O-(3-hydroxytetradecanoyl)-N-acetylglucosamine + H2O <=> UDP-3-O-(3-hydroxytetradecanoyl)-D-glucosamine + Acetate (R04587, EC 3.5.1.108). Catalysed by UDP-3-O-[3-hydroxymyristoyl] N-acetylglucosamine deacetylase: FGU64_06235.
Step 3: UDP-3-O-(3-hydroxytetradecanoyl)-D-glucosamine => UDP-2,3-bis(3-hydroxytetradecanoyl)glucosamine. UDP-3-O-(3-hydroxytetradecanoyl)-D-glucosamine + (3R)-3-Hydroxytetradecanoyl-[acyl-carrier protein] <=> UDP-2,3-bis(3-hydroxytetradecanoyl)glucosamine + Acyl-carrier protein (R04550, EC 2.3.1.191). Catalysed by UDP-3-O-[3-hydroxymyristoyl] glucosamine N-acyltransferase: lpxD (FGU64_03880).
Step 4: UDP-2,3-bis(3-hydroxytetradecanoyl)glucosamine => Lipid X. UDP-2,3-bis(3-hydroxytetradecanoyl)glucosamine + H2O <=> UMP + Lipid X (R04549, EC 3.6.1.54). Catalysed by UDP-2,3-diacylglucosamine hydrolase: FGU64_03865.
Step 5: UDP-2,3-bis(3-hydroxytetradecanoyl)glucosamine + Lipid X => Lipid A disaccharide. UDP-2,3-bis(3-hydroxytetradecanoyl)glucosamine + Lipid X <=> UDP + Lipid A disaccharide (R04606, EC 2.4.1.182). Catalysed by lipid-A-disaccharide synthase: FGU64_03860.
Step 6: Lipid A disaccharide => 2,3,2'3'-Tetrakis(3-hydroxytetradecanoyl)-D-glucosaminyl-1,6-beta-D-glucosamine 1,4'-bisphosphate. ATP + Lipid A disaccharide <=> ADP + 2,3,2'3'-Tetrakis(3-hydroxytetradecanoyl)-D-glucosaminyl-1,6-beta-D-glucosamine 1,4'-bisphosphate (R04657, EC 2.7.1.130). Catalysed by tetraacyldisaccharide 4'-kinase: FGU64_02815.
Step 7: 2,3,2'3'-Tetrakis(3-hydroxytetradecanoyl)-D-glucosaminyl-1,6-beta-D-glucosamine 1,4'-bisphosphate => 3-Deoxy-D-manno-octulosonyl-lipid IV(A). 2,3,2'3'-Tetrakis(3-hydroxytetradecanoyl)-D-glucosaminyl-1,6-beta-D-glucosamine 1,4'-bisphosphate + CMP-3-deoxy-D-manno-octulosonate <=> 3-Deoxy-D-manno-octulosonyl-lipid IV(A) + CMP (R04658, EC 2.4.99.12). Catalysed by 3-deoxy-D-manno-octulosonic-acid transferase: FGU64_02810.
Step 8: 3-Deoxy-D-manno-octulosonyl-lipid IV(A) => KDO2-lipid IVA. 3-Deoxy-D-manno-octulosonyl-lipid IV(A) + CMP-3-deoxy-D-manno-octulosonate <=> KDO2-lipid IVA + CMP (R05074, EC 2.4.99.13). Catalysed by 3-deoxy-D-manno-octulosonic-acid transferase: FGU64_02810.
Step 9: KDO2-lipid IVA => Lauroyl-KDO2-lipid IV(A). Dodecanoyl-[acyl-carrier protein] + KDO2-lipid IVA <=> Lauroyl-KDO2-lipid IV(A) + Acyl-carrier protein (R05146, EC 2.3.1.241). Catalysed by Kdo2-lipid IVA lauroyltransferase/acyltransferase: FGU64_05095.
Step 10: Lauroyl-KDO2-lipid IV(A) => KDO2-lipid A. Reaction R05075. No gene is listed for this step.

## Further reactions
- Octadecanoyl-[acyl-carrier protein] + H. pylori KDO2-lipid IVA <=> Stearoyl-KDO2-lipid IVA + Acyl-carrier protein (R12193, EC 2.3.1.-). Catalysed by Kdo2-lipid IVA lauroyltransferase/acyltransferase: FGU64_05095.
- 3-Deoxy-D-manno-octulosonyl-lipid IV(A) + CMP-3-deoxy-D-manno-octulosonate <=> Di[3-deoxy-D-manno-octulosonyl]-lipid IV(A) + CMP (R06285, EC 2.4.99.13). Catalysed by 3-deoxy-D-manno-octulosonic-acid transferase: FGU64_02810.

## Compounds on the reference map, across all species
UDP-N-acetyl-alpha-D-glucosamine; Acyl-carrier protein; 3-Deoxy-D-manno-octulosonate; Octadecanoyl-[acyl-carrier protein]; CMP-3-deoxy-D-manno-octulosonate; UDP-2,3-bis(3-hydroxytetradecanoyl)glucosamine; UDP-3-O-(3-hydroxytetradecanoyl)-N-acetylglucosamine; Lipid X; 2,3,2'3'-Tetrakis(3-hydroxytetradecanoyl)-D-glucosaminyl-1,6-beta-D-glucosamine 1,4'-bisphosphate; Lipid A disaccharide; Dodecanoyl-[acyl-carrier protein]; Tetradecanoyl-[acp]; UDP-3-O-(3-hydroxytetradecanoyl)-D-glucosamine; 3-Deoxy-D-manno-octulosonyl-lipid IV(A); KDO2-lipid IVA; KDO2-lipid A; Lauroyl-KDO2-lipid IV(A); ADP-L-glycero-beta-D-manno-heptose; Undecaprenyl phosphate alpha-L-Ara4N; 4-O-Phospho-alpha-Kdo-(2->6)-lipid IVA; Lipid IIA; alpha-Kdo-(2->4)-alpha-Kdo-(2->6)-[4-P-L-Ara4N]-lipid A; (9Z)-Hexadec-9-enoyl-KDO2-lipid IV(A); KDO2-lipid A 1-diphosphate; PEtN-KDO2-lipid A; KDO2-lipid A 1-(2-aminoethyl diphosphate); KDO2-lipid A 1,4'-bis(2-aminoethyl diphosphate); Lipid IVB; Deacyl-lipid IVB; Deacyl-lipid IVA; H. pylori KDO2-lipid A; Palmitoleoyl-myristoyl-KDO2-lipid A; 3'-O-Deacylated KDO2-lipid A; C16-KDO2-lipid A; 1-Dephospho-KDO2-lipid A; 1-PEtN-KDO2-lipid A; 1-PEtN-KDO-lipid A; 4'-Dephosphorylated 1-PEtN-KDO-lipid A; H. pylori KDO-lipid A; Stearoyl-KDO2-lipid IVA; Lipid IIB; (S)-2-Hydroxymyristate-modified lipid A; H. pylori KDO2-lipid IVA

## Related pathways
- Amino sugar and nucleotide sugar metabolism; Biosynthesis of various nucleotide sugars
